Drug metabolism - cytochrome P450 in Enterococcus faecalis R712
Subsystem of 699186.6 (emmamglass/PATHGENN), a genome-scale metabolic model of Enterococcus faecalis R712. It holds 4 reactions and 5 genes.
The model file names no subsystems; reactions are grouped by the subsystem or pathway that their identifiers have in BiGG, VMH, KEGG or MetaCyc, so a group may be only a fragment of its pathway.
Identifiers like abs:AZOBR_p1130155 are KEGG genes, often of other species, which seem to stand in for this genome's matching genes.

- Aldophosphamide + GSH <=> 4-Glutathionyl cyclophosphamide + H2O in the cytosol. 4-Glutathionyl Cyclophosphamide Hydrolase (EC 2.5.1.18), encoded by abs:AZOBR_p1130155 or sas:SAS0873.
- 2-Phenyl-1,3-propanediol monocarbamate + NAD <=> 3-Carbamoyl-2-phenylpropionaldehyde + NADH + H+ in the cytosol. 2-phenyl-1,3-propanediol monocarbamate:NAD+ oxidoreductase (EC 1.1.1.1), encoded by efa:EF1826 or btw:BF38_4662 or ene:ENT_01630.
- 4-Hydroxy-5-phenyltetrahydro-1,3-oxazin-2-one + NAD => 5-Phenyl-1,3-oxazinane-2,4-dione + NADH + H+ in the cytosol. 4-hydroxy-5-phenyltetrahydro-1,3-oxazin-2-one:NAD+ oxidoreductase (EC 1.1.1.1), encoded by efa:EF1826 or btw:BF38_4662 or ene:ENT_01630.
- NADH + H+ + Aldophosphamide <=> Alcophosphamide + NAD in the cytosol. alcophosphamide:NAD+ oxidoreductase (EC 1.1.1.1), encoded by efa:EF1826 or btw:BF38_4662 or ene:ENT_01630.